One subsystem of 1262775.0 (lanl/friendlyNets), a genome-scale metabolic model of Clostridium sp. CAG:138: 8 reactions and 6 genes.
The model file names no subsystems; reactions are grouped by the subsystem or pathway that their identifiers have in BiGG, VMH, KEGG or MetaCyc, so a group may be only a fragment of its pathway.

- N-Acetyl-D-glucosamine 6-phosphate + H2O <-> Acetate + D-Glucosamine phosphate in the cytosol. N-Acetyl-D-glucosamine-6-phosphate amidohydrolase (EC 3.5.1.25), encoded by CDA50880.1.
- D-Glucosamine1-phosphate <-> D-Glucosamine phosphate in the cytosol. D-Glucosamine 1-phosphate 1,6-phosphomutase (EC 5.4.2.10), encoded by CDA51208.1.
- NADP + UDP-MurNAc <-> UDP-N-acetylglucosamine enolpyruvate + NADPH + H+ in the cytosol. UDP-N-acetylmuramate:NADP+ oxidoreductase (EC 1.1.1.158, 1.3.1.98), encoded by CDA51295.1.
- D-Glucosamine1-phosphate + Acetyl-CoA -> N-Acetyl-D-glucosamine1-phosphate + CoA + H+ in the cytosol. Acetyl-CoA:D-glucosamine-1-phosphate N-acetyltransferase (EC 2.3.1.157), encoded by CDA51209.1.
- UTP + N-Acetyl-D-glucosamine1-phosphate -> PPi + UDP-N-acetylglucosamine in the cytosol. UTP:N-acetyl-alpha-D-glucosamine-1-phosphate uridylyltransferase (EC 2.7.7.23), encoded by CDA51209.1 or CDA52035.1.
- UDP-N-acetylglucosamine + Phosphoenolpyruvate -> Phosphate + UDP-N-acetylglucosamine enolpyruvate in the cytosol. Phosphoenolpyruvate:UDP-N-acetyl-D-glucosamine 1-carboxyvinyl-transferase (EC 2.5.1.7), encoded by CDA52014.1.
- UDP-N-acetylglucosamine -> UDP-N-acetyl-D-galactosamine in the cytosol. UDP-N-acetyl-D-glucosamine 4-epimerase (EC 5.1.3.2, 5.1.3.7), no gene assigned.
- UDP-N-acetylglucosamine -> UDP-N-acetyl-D-mannosamine in the cytosol. UDP-N-acetyl-D-glucosamine 2-epimerase (EC 5.1.3.14), no gene assigned.

Subsystem: Amino sugar and nucleotide sugar metabolism